Urea cycle in Staphylococcus warneri SG1
Subsystem of AGORA 1.03 Staphylococcus warneri SG1, a genome-scale metabolic model of Staphylococcus warneri SG1. It holds 8 reactions and 11 genes.

- Acetyl-CoA + L-glutamate(1-) -> N-acetyl-L-glutamate(2-) + CoA + H+ in the cytosol. N-acetylglutamate synthase (EC 2.3.1.1), encoded by 1194526.3.peg.1209.
- N(2)-acetyl-L-ornithine + H2O <-> acetate + Ornithine in the cytosol. Acetylornithine deacetylase, reversible, encoded by g.31042.CDS.883 or g.31042.CDS.916 or g.31042.CDS.848.
- L-citrulline + H2O + 2 H+ <-> CO2 + Ammonium + Ornithine in the cytosol. L Citrulline N5 carbamoyldihydrolase, encoded by g.31042.CDS.887 or g.31042.CDS.2331.
- Carbamoyl phosphate + Ornithine <-> L-citrulline + H+ + phosphate in the cytosol. ornithine carbamoyltransferase (EC 2.1.3.3), encoded by g.31042.CDS.286 or g.31042.CDS.810.
- H+ + Ornithine -> CO2 + Putrescine in the cytosol. Ornithine Decarboxylase (EC 4.1.1.17), encoded by g.31042.CDS.1772.
- 2-acetamido-5-oxopentanoate + NADP+ + phosphate <-> N-acetyl-L-gamma-glutamyl phosphate(3-) + H+ + NADPH in the cytosol. N-acetyl-g-glutamyl-phosphate reductase (EC 1.2.1.38), encoded by 1194526.3.peg.1208.
- L-argininium(1+) + H2O -> Ornithine + Urea in the cytosol. Arginase (EC 3.5.3.1), encoded by g.31042.CDS.35.
- L-Glutamate 5-semialdehyde -> 1-Pyrroline-5-carboxylate + H2O + H+ in the cytosol. L-Glutamate 5-Semialdehyde Dehydratase (Spontaneous), encoded by unknown gene.